One subsystem of E. coli iJR904 (bioasp/meneco-pp), a genome-scale metabolic model of an organism or community that the file does not name: 199 reactions.
The model file names no subsystems; reactions are grouped by the subsystem or pathway that their identifiers have in BiGG, VMH, KEGG or MetaCyc, so a group may be only a fragment of its pathway.

1. Acyl-carrier protein synthase, EC 2.7.8.7
   Apoprotein + CoA => H+ + ACP + Adenosine 3',5'-bisphosphate  (cytosol)

2. 4-amino-4-deoxychorismate synthase, EC 2.6.1.85
   Chorismate + gln-L => glu-L + 4-amino-4-deoxychorismate  (cytosol)

3. 4-aminobenzoate synthase, EC 4.1.3.38
   4-amino-4-deoxychorismate => Pyruvate + H+ + 4-Aminobenzoate  (cytosol)

4. Dihydropteroate synthase, EC 2.5.1.15
   4-Aminobenzoate + 6-hydroxymethyl-dihydropterin pyrophosphate => Diphosphate + Dihydropteroate  (cytosol)

5. Dihydrofolate synthase, EC 6.3.2.12, 6.3.2.17
   ATP C10H12N5O13P3 + Dihydropteroate + glu-L => ADP C10H12N5O10P2 + H+ + 7,8-Dihydrofolate + Phosphate  (cytosol)

6. Dihydrofolate reductase, EC 1.5.1.3
   7,8-Dihydrofolate + H+ + NADPH <=> NADP+ + 5,6,7,8-Tetrahydrofolate  (cytosol)

7. 1-deoxy-D-xylulose 5-phosphate synthase, EC 2.2.1.7
   Glyceraldehyde 3-phosphate + H+ + Pyruvate => CO2 + 1-deoxy-D-xylulose 5-phosphate  (cytosol)

8. 1-deoxy-D-xylulose reductoisomerase, EC 1.1.1.267
   1-deoxy-D-xylulose 5-phosphate + H+ + NADPH => NADP+ + 2-C-methyl-D-erythritol 4-phosphate  (cytosol)

9. 2-C-methyl-D-erythritol 4-phosphate cytidylyltransferase, EC 2.7.7.60
   2-C-methyl-D-erythritol 4-phosphate + CTP C9H12N3O14P3 + H+ => 4-(cytidine 5'-diphospho)-2-C-methyl-D-erythritol + Diphosphate  (cytosol)

10. 4-(cytidine 5'-diphospho)-2-C-methyl-D-erythritol kinase, EC 2.7.1.148
   4-(cytidine 5'-diphospho)-2-C-methyl-D-erythritol + ATP C10H12N5O13P3 => ADP C10H12N5O10P2 + H+ + 2-phospho-4-(cytidine 5'-diphospho)-2-C-methyl-D-erythritol  (cytosol)

11. 2-C-methyl-D-erythritol 2,4-cyclodiphosphate synthase, EC 4.6.1.12
   2-phospho-4-(cytidine 5'-diphospho)-2-C-methyl-D-erythritol => CMP C9H12N3O8P + 2-C-methyl-D-erythritol 2,4-cyclodiphosphate  (cytosol)

12. 2C-methyl-D-erythritol 2,4 cyclodiphosphate dehydratase
   2-C-methyl-D-erythritol 2,4-cyclodiphosphate + 2 Flavodoxin reduced + H+ => 2 Flavodoxin semi oxidized + H2O + 1-hydroxy-2-methyl-2-(E)-butenyl 4-diphosphate  (cytosol)

13. 1-hydroxy-2-methyl-2-(E)-butenyl 4-diphosphate reductase (dmpp), EC 1.17.1.2
   H+ + 1-hydroxy-2-methyl-2-(E)-butenyl 4-diphosphate + NADH => Dimethylallyl diphosphate + H2O + NAD+  (cytosol)

14. Dimethylallyltranstransferase, EC 2.5.1.1
   Dimethylallyl diphosphate + Isopentenyl diphosphate => Diphosphate + Geranyl diphosphate  (cytosol)

15. Geranyltranstransferase, EC 2.5.1.10
   Geranyl diphosphate + Isopentenyl diphosphate => Farnesyl diphosphate + Diphosphate  (cytosol)

16. Heme O synthase, EC 2.5.1.-
   Farnesyl diphosphate + H2O + Protoheme C34H30FeN4O4 => Diphosphate + Heme O C49H56FeN4O5  (cytosol)

17. Undecaprenyl diphosphate synthase, EC 2.5.1, 2.5.1.31, 2.5.1.
   Farnesyl diphosphate + 8 Isopentenyl diphosphate => Undecaprenyl diphosphate + 8 Diphosphate  (cytosol)

18. Isopentenyl-diphosphate D-isomerase, EC 5.3.3.2
   Isopentenyl diphosphate <=> Dimethylallyl diphosphate  (cytosol)

19. 1-hydroxy-2-methyl-2-(E)-butenyl 4-diphosphate reductase (ipdp), EC 1.17.1.2
   H+ + 1-hydroxy-2-methyl-2-(E)-butenyl 4-diphosphate + NADH => H2O + Isopentenyl diphosphate + NAD+  (cytosol)

20. Pyridoxine 5'-phosphate synthase
   1-deoxy-D-xylulose 5-phosphate + NAD+ + O-Phospho-4-hydroxy-L-threonine => CO2 + H+ + 2 H2O + Phosphate + Pyridoxine 5'-phosphate + NADH  (cytosol)

21. Pyridoxine 5'-phosphate oxidase (anaerboic
   NAD+ + Pyridoxine 5'-phosphate => H+ + Pyridoxal 5'-phosphate + NADH  (cytosol)

22. D-alanine transaminase
   ala-D + Pyridoxal 5'-phosphate => Pyruvate + Pyridoxamine 5'-phosphate  (cytosol)

23. Hypothetical enyme, EC 3.1.3.74
   H2O + Pyridoxamine 5'-phosphate => Pyridoxamine + Phosphate  (cytosol)

24. Pyridoxamine kinase, EC 2.7.1.35
   ATP C10H12N5O13P3 + Pyridoxamine => Pyridoxamine 5'-phosphate + ADP C10H12N5O10P2 + H+  (cytosol)

25. Pyridoxamine 5'-phosphate oxidase, EC 1.4.3.5
   H2O + O2 + Pyridoxamine 5'-phosphate => Hydrogen peroxide + Pyridoxal 5'-phosphate + Ammonium  (cytosol)

26. Alanine transaminase
   ala-L + Pyridoxal 5'-phosphate => Pyruvate + Pyridoxamine 5'-phosphate  (cytosol)

27. Pyridoxal 5-phosphate phosphatase, EC 3.1.3.74
   H2O + Pyridoxal 5'-phosphate => Pyridoxal + Phosphate  (cytosol)

28. Pyridoxal kinase, EC 2.7.1.35
   ATP C10H12N5O13P3 + Pyridoxal => ADP C10H12N5O10P2 + H+ + Pyridoxal 5'-phosphate  (cytosol)

29. Pyridoxine 5'-phosphate oxidase, EC 1.4.3.5
   O2 + Pyridoxine 5'-phosphate => Hydrogen peroxide + Pyridoxal 5'-phosphate  (cytosol)

30. Pyridoxine 5-phosphate phosphatase, EC 3.1.3.74
   H2O + Pyridoxine 5'-phosphate => Pyridoxine + Phosphate  (cytosol)

31. Pyridoxine kinase, EC 2.7.1.35
   ATP C10H12N5O13P3 + Pyridoxine => ADP C10H12N5O10P2 + H+ + Pyridoxine 5'-phosphate  (cytosol)

32. Thiazole phosphate synthesis
   ATP C10H12N5O13P3 + Dehydroglycine + 1-deoxy-D-xylulose 5-phosphate + H+ + IscS with bound sulfur + NADPH => CO2 + NADP+ + 2 H2O + Diphosphate + AMP C10H12N5O7P + 4-Methyl-5-(2-phosphoethyl)-thiazole + IscS sulfur acceptor protein  (cytosol)

33. Thiamine-phosphate diphosphorylase, EC 2.5.1.3
   2-Methyl-4-amino-5-hydroxymethylpyrimidine diphosphate + 4-Methyl-5-(2-phosphoethyl)-thiazole + H+ => Thiamin monophosphate + Diphosphate  (cytosol)

34. Thiamine-phosphate kinase, EC 2.7.4.16
   ATP C10H12N5O13P3 + Thiamin monophosphate => ADP C10H12N5O10P2 + Thiamine diphosphate  (cytosol)

35. Thiamin pyrophosphatase, EC 3.6.1, 3.6.1.-, 3.6.1.15
   H2O + Thiamine diphosphate => H+ + Thiamin monophosphate + Phosphate  (cytosol)

36. ISC Cysteine desulfuration
   cys-L + IscS sulfur acceptor protein => ala-L + IscS with bound sulfur  (cytosol)

37. 8-amino-7-oxononanoate synthase, EC 2.3.1.47
   ala-L + Pimeloyl-[acyl-carrier protein] => CO2 + ACP + 8-Amino-7-oxononanoate  (cytosol)

38. Adenosylmethionine-8-amino-7-oxononanoate transaminase, EC 2.6.1.62
   8-Amino-7-oxononanoate + S-Adenosyl-L-methionine <=> 7,8-Diaminononanoate + S-Adenosyl-4-methylthio-2-oxobutanoate  (cytosol)

39. Dethiobiotin synthase, EC 6.3.3.3
   ATP C10H12N5O13P3 + CO2 + 7,8-Diaminononanoate => ADP C10H12N5O10P2 + 3 H+ + Phosphate + Dethiobiotin  (cytosol)

40. Biotin synthase
   [2Fe-2S] iron-sulfur cluster + S-Adenosyl-L-methionine + Dethiobiotin => H+ + Biotin + dad-5 + [2Fe-1S] desulfurated iron-sulfur cluster + met-L  (cytosol)

41. ISC [2Fe-2S] regeneration
   [2Fe-1S] desulfurated iron-sulfur cluster + IscS with bound sulfur + IscU scaffold protein => 4 H+ + iscu-2fe2s + IscS sulfur acceptor protein  (cytosol)

42. ISC [2Fe-2S] Synthesis II
   FADH2 + 2 Fe2+ + 2 IscS with bound sulfur + iscu-2fe2s => 6 H+ + iscu-2fe2s2 + FAD + 2 IscS sulfur acceptor protein  (cytosol)

43. ISC [4Fe-4S] Reduction
   FADH2 + 2 H+ + iscu-2fe2s2 => iscu-4fe4s + FAD  (cytosol)

44. ISC [4Fe-4S] Transfer
   4 H+ + iscu-4fe4s => IscU scaffold protein + [4Fe-4S] iron-sulfur cluster  (cytosol)

45. Iron-sulfur cluster damage (peroxide, spontaneous)
   2 [4Fe-4S] iron-sulfur cluster + 2 H+ + Hydrogen peroxide => 2 Iron (Fe3+) + 2 [3Fe-4S] damaged iron-sulfur cluster + 2 H2O  (cytosol)

46. Iron-sulfur cluster repair
   [3Fe-4S] damaged iron-sulfur cluster + Fe2+ => [4Fe-4S] iron-sulfur cluster  (cytosol)

47. Iron-sulfur cluster damage (nitrous oxide, spontaneous)
   2 [4Fe-4S] iron-sulfur cluster + 2 H+ + 2 Nitric oxide => 2 Iron (Fe3+) + 2 [3Fe-4S] damaged iron-sulfur cluster + H2O + Nitrous oxide  (cytosol)

48. Fe(III) reduction
   FADH2 + 2 Iron (Fe3+) => 2 H+ + 2 Fe2+ + FAD  (cytosol)

49. Ferrochelatase, EC 4.99.1.1
   Fe2+ + Protoporphyrin => 2 H+ + Protoheme C34H30FeN4O4  (cytosol)

50. SUF [2Fe-2S] Synthesis II
   ATP C10H12N5O13P3 + FADH2 + 2 Fe2+ + H2O + sufbcd-2fe2s + 2 SufSE with bound sulfur => ADP C10H12N5O10P2 + 7 H+ + 2 SufSE sulfur acceptor complex + Phosphate + FAD + sufbcd-2fe2s2  (cytosol)

51. SUF [4Fe-4S] Reduction
   FADH2 + 2 H+ + sufbcd-2fe2s2 => sufbcd-4fe4s + FAD  (cytosol)

52. SUF [4Fe-4S] Transfer
   4 H+ + sufbcd-4fe4s => SufBCD scaffold complex + [4Fe-4S] iron-sulfur cluster  (cytosol)

53. Lipoate synthase
   [4Fe-4S] iron-sulfur cluster + 2 S-Adenosyl-L-methionine + H+ + NAD+ + Octanoate (protein bound) => 2 dad-5 + 2 Fe2+ + Lipoate (protein bound) + [2Fe-2S] iron-sulfur cluster + NADH + 2 met-L  (cytosol)

54. 5'-deoxyadenosine nuclosidase
   dad-5 + H2O => 5'-deoxyribose + Adenine  (cytosol)

55. Sirohydrochlorin ferrochelatase, EC 4.99.1.4
   Fe2+ + Sirohydrochlorin => 3 H+ + Siroheme C42H36FeN4O16  (cytosol)

56. SUF [2Fe-2S] regeneration
   [2Fe-1S] desulfurated iron-sulfur cluster + ATP C10H12N5O13P3 + H2O + SufBCD scaffold complex + SufSE with bound sulfur => ADP C10H12N5O10P2 + 5 H+ + SufSE sulfur acceptor complex + Phosphate + sufbcd-2fe2s  (cytosol)

57. SUF [2Fe-2S] Transfer
   4 H+ + sufbcd-2fe2s => SufBCD scaffold complex + [2Fe-2S] iron-sulfur cluster  (cytosol)

58. SUF Cysteine desulfuration
   cys-L + SufSE sulfur acceptor complex => ala-L + SufSE with bound sulfur  (cytosol)

59. ISC [2Fe-2S] Transfer
   4 H+ + iscu-2fe2s => IscU scaffold protein + [2Fe-2S] iron-sulfur cluster  (cytosol)

60. MoaD sulfuration (nadh, assumed)
   IscS with bound sulfur + MoaD Protein with bound AMP + NADH => NAD+ + AMP C10H12N5O7P + MoaD Protein with thiocarboxylate + IscS sulfur acceptor protein  (cytosol)

61. Gamma-glutamylcysteine synthetase, EC 6.3.2.2
   ATP C10H12N5O13P3 + cys-L + glu-L => ADP C10H12N5O10P2 + H+ + Gamma-L-Glutamyl-L-cysteine + Phosphate  (cytosol)

62. Glutamyl-tRNA synthetase, EC 6.1.1, 6.1.1.17, 6.1.1.24
   ATP C10H12N5O13P3 + glu-L + TRNA (Glu) => Diphosphate + AMP C10H12N5O7P + L-Glutamyl-tRNA(Glu)  (cytosol)

63. Glutamyl-tRNA reductase, EC 1.2.1.70
   L-Glutamyl-tRNA(Glu) + H+ + NADPH => L-Glutamate 1-semialdehyde + NADP+ + TRNA (Glu)  (cytosol)

64. Glutamate-1-semialdehyde aminotransferase, EC 5.4.3.8
   L-Glutamate 1-semialdehyde <=> 5-Amino-4-oxopentanoate  (cytosol)

65. Porphobilinogen synthase, EC 4.2.1.24
   2 5-Amino-4-oxopentanoate => H+ + 2 H2O + Porphobilinogen  (cytosol)

66. Hydroxymethylbilane synthase, EC 2.5.1.61, 4.3.1.8
   H2O + 4 Porphobilinogen => Hydroxymethylbilane + 4 Ammonium  (cytosol)

67. Uroporphyrinogen-III synthase, EC 4.2.1.75
   Hydroxymethylbilane => Uroporphyrinogen III + H2O  (cytosol)

68. Uroporphyrinogen methyltransferase, EC 2.1.1.107
   2 S-Adenosyl-L-methionine + Uroporphyrinogen III => H+ + Dihydrosirohydrochlorin + 2 S-Adenosyl-L-homocysteine  (cytosol)

69. Sirohydrochlorin dehydrogenase (NAD), EC 1.3.1.76
   Dihydrosirohydrochlorin + NAD+ => H+ + Sirohydrochlorin + NADH  (cytosol)

70. Uroporphyrinogen decarboxylase (uroporphyrinogen III), EC 4.1.1.37
   4 H+ + Uroporphyrinogen III => Coproporphyrinogen III + 4 CO2  (cytosol)

71. Coproporphyrinogen oxidase (O2 required), EC 1.3.3.3
   Coproporphyrinogen III + 2 H+ + O2 => 2 CO2 + 2 H2O + Protoporphyrinogen IX  (cytosol)

72. Protoporphyrinogen oxidase (aerobic), EC 1.3.3.4
   1.5 O2 + Protoporphyrinogen IX => 3 H2O + Protoporphyrin  (cytosol)

73. Protoporphyrinogen oxidase (anaerobic), EC 1.3.3.4
   3 Fumarate + Protoporphyrinogen IX => 3 Succinate + Protoporphyrin  (cytosol)

74. Oxygen Independent coproporphyrinogen-III oxidase, EC 1.3.98.3, 1.3.99.22
   2 S-Adenosyl-L-methionine + Coproporphyrinogen III => 2 CO2 + 2 dad-5 + Protoporphyrinogen IX + 2 met-L  (cytosol)

75. O-Phospho-4-hydroxy-L-threonine:2-oxoglutarate aminotransferase, EC 2.6.1.52
   glu-L + 2-Oxo-3-hydroxy-4-phosphobutanoate <=> 2-Oxoglutarate + O-Phospho-4-hydroxy-L-threonine  (cytosol)

76. 2-succinyl-5-enolpyruvyl-6-hydroxy-3-cyclohexene-1-carboxylate synthase, EC 2.2.1.9
   2-Oxoglutarate + H+ + Isochorismate => CO2 + 2-succinyl-5-enolpyruvyl-6-hydroxy-3-cyclohexene-1-carboxylate  (cytosol)

77. 2-succinyl-6-hydroxy-2,4-cyclohexadiene 1-carboxylate synthase, EC 4.2.99.20
   2-succinyl-5-enolpyruvyl-6-hydroxy-3-cyclohexene-1-carboxylate => Pyruvate + 2-Succinyl-6-hydroxy-2,4-cyclohexadiene-1-carboxylate  (cytosol)

78. O-succinylbenzoate-CoA synthase, EC 4.2.1.113
   2-Succinyl-6-hydroxy-2,4-cyclohexadiene-1-carboxylate => O-Succinylbenzoate + H2O  (cytosol)

79. O-succinylbenzoate-CoA ligase, EC 6.2.1.26
   ATP C10H12N5O13P3 + CoA + O-Succinylbenzoate => O-Succinylbenzoyl-CoA + Diphosphate + AMP C10H12N5O7P  (cytosol)

80. 1,4-dihydroxy-2-napthoyl-CoA synthase
   H+ + O-Succinylbenzoyl-CoA => H2O + 1,4-dihydroxy-2-napthoyl-CoA  (cytosol)

81. 4-Hydroxy-L-threonine synthase, EC 4.2.3, 4.2.3.1
   H2O + O-Phospho-4-hydroxy-L-threonine => 4-Hydroxy-L-threonine + Phosphate  (cytosol)

82. 4-amino-2-methyl-5-phosphomethylpyrimidine synthetase
   5-amino-1-(5-phospho-D-ribosyl)imidazole + H2O + NAD+ => 3 H+ + 4-Amino-2-methyl-5-phosphomethylpyrimidine + 2 Formate + NADH  (cytosol)

83. Phosphomethylpyrimidine kinase, EC 2.7.4.7
   4-Amino-2-methyl-5-phosphomethylpyrimidine + ATP C10H12N5O13P3 => ADP C10H12N5O10P2 + 2-Methyl-4-amino-5-hydroxymethylpyrimidine diphosphate  (cytosol)

84. 2-Methyl-4-amino-5-hydroxymethylpyrimidine diphosphatase
   2-Methyl-4-amino-5-hydroxymethylpyrimidine diphosphate + H2O => H+ + 4-Amino-2-methyl-5-phosphomethylpyrimidine + Phosphate  (cytosol)

85. Aspartate 1-decarboxylase, EC 4.1.1.11, 4.1.1.15
   asp-L + H+ => CO2 + ala-B  (cytosol)

86. L-aspartate oxidase
   asp-L + Ubiquinone-8 => H+ + Iminoaspartate + Ubiquinol-8  (cytosol)

87. Quinolinate synthase, EC 2.5.1.72
   Dihydroxyacetone phosphate + Iminoaspartate => 2 H2O + Quinolinate + Phosphate  (cytosol)

88. Nicotinate-nucleotide diphosphorylase (carboxylating), EC 2.4.2.19
   2 H+ + 5-Phospho-alpha-D-ribose 1-diphosphate + Quinolinate => CO2 + Diphosphate + Nicotinate D-ribonucleotide  (cytosol)

89. Nicotinate-nucleotide dimethylbenzimidazole phosphoribosyltransferase, EC 2.4.2.21
   5,6-Dimethylbenzimidazole + Nicotinate D-ribonucleotide => H+ + Nicotinate + N1-(5-Phospho-alpha-D-ribosyl)-5,6-dimethylbenzimidazole  (cytosol)

90. Alpha-ribazole 5-phosphate phosphatase, EC 3.1.3.73
   N1-(5-Phospho-alpha-D-ribosyl)-5,6-dimethylbenzimidazole + H2O => N1-(alpha-D-ribosyl)-5,6-dimethylbenzimidazole + Phosphate  (cytosol)

91. Adenosylcobalamin 5'-phosphate synthase, EC 2.7.8.26
   Adenosine-GDP-cobinamide + N1-(alpha-D-ribosyl)-5,6-dimethylbenzimidazole => H+ + GMP C10H12N5O8P + Adenosylcobalamin  (cytosol)

92. Cob(I)alamin adenosyltransferase, EC 2.5.1.17
   ATP C10H12N5O13P3 + Cob(I)alamin + H+ <=> Adenosylcobalamin + Inorganic triphosphate  (cytosol)

93. Cobinamide adenyltransferase, EC 2.5.1.17
   ATP C10H12N5O13P3 + Cobinamide + H+ <=> Adenosyl cobinamide + Inorganic triphosphate  (cytosol)

94. Adenosyl cobinamide kinase, EC 2.7.1.156
   Adenosyl cobinamide + ATP C10H12N5O13P3 => ADP C10H12N5O10P2 + H+ + Adenosyl cobinamide phosphate  (cytosol)

95. Adenosyl cobinamide phosphate guanyltransferase, EC 2.7.7.62
   Adenosyl cobinamide phosphate + GTP C10H12N5O14P3 + H+ => Adenosine-GDP-cobinamide + Diphosphate  (cytosol)

96. Nicotinic acid mononucleotide pyrophosphorylase, EC 6.3.4.21
   ATP C10H12N5O13P3 + H2O + Nicotinate + 5-Phospho-alpha-D-ribose 1-diphosphate => ADP C10H12N5O10P2 + Diphosphate + Phosphate + Nicotinate D-ribonucleotide  (cytosol)

97. L-aspartate oxidase
   asp-L + Menaquinone 8 => H+ + Menaquinol 8 + Iminoaspartate  (cytosol)

98. L-aspartate oxidase, EC 1.5.99
   asp-L + Fumarate => Succinate + H+ + Iminoaspartate  (cytosol)

99. L-aspartate oxidase, EC 1.4.3.16
   asp-L + O2 => Hydrogen peroxide + H+ + Iminoaspartate  (cytosol)

100. Biotin sulfoxide reductase
   D-biotin d-sulfoxide + H+ + NADH => H2O + Biotin + NAD+  (cytosol)

101. Biotin sulfoxide reductase, EC 1.-.-.-
   D-biotin d-sulfoxide + H+ + NADPH => NADP+ + H2O + Biotin  (cytosol)

102. Tungsten bispterin guanine dinucleotide synthase (single GDP)
   Tungsten bispterin cofactor + GTP C10H12N5O14P3 + H+ => Diphosphate + Tungsten bispterin cofactor mono-guanine dinucleotide  (cytosol)

103. Tungsten bispterin guanine dinucleotide synthase
   Tungsten bispterin cofactor mono-guanine dinucleotide + GTP C10H12N5O14P3 + H+ => Tungsten bispterin cofactor guanine dinucleotide + Diphosphate  (cytosol)

104. 3,4-Dihydroxy-2-butanone-4-phosphate synthase, EC 4.1.99.12
   ru5p-D => H+ + 3,4-dihydroxy-2-butanone 4-phosphate + Formate  (cytosol)

105. Riboflavin synthase, EC 2.5.1.78, 2.5.1.9
   4-(1-D-Ribitylamino)-5-aminouracil + 3,4-dihydroxy-2-butanone 4-phosphate => 6,7-Dimethyl-8-(1-D-ribityl)lumazine + 2 H2O + Phosphate  (cytosol)

106. Riboflavin synthase, EC 2.5.1.9
   2 6,7-Dimethyl-8-(1-D-ribityl)lumazine => 4-(1-D-Ribitylamino)-5-aminouracil + Riboflavin C17H20N4O6  (cytosol)

107. Flavin reductase, EC 1.5.1.30, 1.5.1.41
   H+ + NADPH + Riboflavin C17H20N4O6 => NADP+ + Reduced riboflavin  (cytosol)

108. Flavin reductase (NAD), EC 1.5.1.36, 1.5.1.41
   H+ + NADH + Riboflavin C17H20N4O6 => Reduced riboflavin + NAD+  (cytosol)

109. Riboflavin kinase, EC 2.7.1.26
   ATP C10H12N5O13P3 + Riboflavin C17H20N4O6 => ADP C10H12N5O10P2 + H+ + FMN C17H19N4O9P  (cytosol)

110. FMN adenylyltransferase, EC 2.7.7.2
   ATP C10H12N5O13P3 + FMN C17H19N4O9P + H+ => Diphosphate + FAD  (cytosol)

111. FMN reductase, EC 1.5.1.-, 1.5.1.36, 1.5.1.39
   FMN C17H19N4O9P + H+ + NADH => Reduced FMN + NAD+  (cytosol)

112. FMN reductase, EC 1.5.1.-, 1.5.1.38, 1.5.1.39
   FMN C17H19N4O9P + H+ + NADPH => NADP+ + Reduced FMN  (cytosol)

113. 2,3-dihydro-2,3-dihydroxybenzoate dehydrogenase, EC 1.3.1.28
   2,3-Dihydro-2,3-dihydroxybenzoate + NAD+ <=> H+ + 2,3-Dihydroxybenzoate + NADH  (cytosol)

114. 2,3-dihydroxybenzoate adenylate synthase, EC 2.7.7.58
   2,3-Dihydroxybenzoate + ATP C10H12N5O13P3 + H+ => Diphosphate + (2,3-Dihydroxybenzoyl)adenylate  (cytosol)

115. Enterochelin synthase
   3 (2,3-Dihydroxybenzoyl)adenylate + 3 L-seryl-AMP => 9 H+ + Enterochelin + 6 AMP C10H12N5O7P  (cytosol)

116. 2,3-dihydroxybenzoylserine hydrolase
   2,3-dihydroxybenzoylserine + H2O => 2,3-Dihydroxybenzoate + ser-L  (cytosol)

117. (L-seryl)adenylate synthase
   ATP C10H12N5O13P3 + H+ + ser-L <=> L-seryl-AMP + Diphosphate  (cytosol)

118. 1,4-dihydroxy-2-naphthoate octaprenyltransferase, EC 2.5.1.74
   1,4-Dihydroxy-2-naphthoate + H+ + All-trans-Octaprenyl diphosphate => CO2 + 2-Demethylmenaquinol 8 + Diphosphate  (cytosol)

119. S-adenosylmethione:2-demthylmenaquinole methyltransferase (menaquinone 8), EC 2.1.1.163
   2-Demethylmenaquinol 8 + S-Adenosyl-L-methionine => H+ + Menaquinol 8 + S-Adenosyl-L-homocysteine  (cytosol)

120. 1-Deoxy-D-xylulose kinase, EC 2.7.1
   ATP C10H12N5O13P3 + 1-deoxy-D-xylulose => ADP C10H12N5O10P2 + H+ + 1-deoxy-D-xylulose 5-phosphate  (cytosol)

121. FAD reductase, EC 1.5.1.36, 1.5.1.37, 1.5.1.45
   FAD + H+ + NADH => FADH2 + NAD+  (cytosol)

122. FAD reductase, EC 1.5.1.30, 1.5.1.45
   FAD + H+ + NADPH => NADP+ + FADH2  (cytosol)

123. Formaldehyde dehydrogenase, EC 1.1.1, 1.1.1.284
   Hydroxymethylglutathione + NAD+ <=> H+ + S-Formylglutathione + NADH  (cytosol)

124. S-Formylglutathione hydralase, EC 3.1.2.12
   S-Formylglutathione + H2O => Reduced glutathione + H+ + Formate  (cytosol)

125. Glutathione oxidoreductase, EC 1.8.1.7
   Oxidized glutathione + H+ + NADPH <=> 2 Reduced glutathione + NADP+  (cytosol)

126. Glutathione hydralase (periplasmic), EC 3.4.19, 3.4.19.13
   Reduced glutathione + H2O => glu-L + Cys Gly C5H10N2O3S  (periplasm)

127. GTP cyclohydrolase I, EC 3.5.4.16
   GTP C10H12N5O14P3 + H2O => 2-Amino-4-hydroxy-6-(erythro-1,2,3-trihydroxypropyl)dihydropteridine triphosphate + H+ + Formate  (cytosol)

128. 6-carboxy-5,6,7,8-tetrahydropterin synthase, EC 4.1.2.50
   2-Amino-4-hydroxy-6-(erythro-1,2,3-trihydroxypropyl)dihydropteridine triphosphate + H2O => H+ + 6-carboxy-5,6,7,8-tetrahydropterin + Acetaldehyde + Inorganic triphosphate  (cytosol)

129. 7-deaza-7-carboxyguanine synthase, EC 4.3.99.3
   6-carboxy-5,6,7,8-tetrahydropterin + H+ => 7-deaza-7-carboxyguanine + Ammonium  (cytosol)

130. 7-cyano-7-carbaguanine synthase, EC 6.3.4.20
   ATP C10H12N5O13P3 + 7-deaza-7-carboxyguanine + Ammonium => ADP C10H12N5O10P2 + H+ + 7-cyano-7-carbaguanine + H2O + Phosphate  (cytosol)

131. 7-cyano-7-deazaguanine reductase, EC 1.7.1.13
   3 H+ + 2 NADPH + 7-cyano-7-carbaguanine => 2 NADP+ + 7-aminomethyl-7-deazaguanine  (cytosol)

132. Dihydroneopterin triphosphate 2'-epimerase, EC 5.1.99.
   2-Amino-4-hydroxy-6-(erythro-1,2,3-trihydroxypropyl)dihydropteridine triphosphate <=> Dihydromonapterin-triphosphate  (cytosol)

133. Dihydroneopterin triphosphate pyrophosphatase, EC 3.6.1.67
   2-Amino-4-hydroxy-6-(erythro-1,2,3-trihydroxypropyl)dihydropteridine triphosphate + H2O => Dihydroneopterin monophosphate + H+ + Diphosphate  (cytosol)

134. Dihydroneopterin monophosphate dephosphorylase, EC 3.6.1, 3.6.1.-
   Dihydroneopterin monophosphate + H2O => Phosphate + Dihydroneopterin  (cytosol)

135. Dihydroneopterin aldolase reversible, EC 4.1.2.25
   Dihydroneopterin <=> Glycolaldehyde + 6-hydroxymethyl dihydropterin  (cytosol)

136. 6-hydroxymethyl-dihydropterin pyrophosphokinase, EC 2.7.6.3
   6-hydroxymethyl dihydropterin + ATP C10H12N5O13P3 => H+ + AMP C10H12N5O7P + 6-hydroxymethyl-dihydropterin pyrophosphate  (cytosol)

137. Dihydroneopterin epimerase
   Dihydroneopterin <=> Dihydromonapterin  (cytosol)

138. Dihydromonapterin reductase
   Dihydromonapterin + H+ + NADPH => NADP+ + Tetrahydromonapterin  (cytosol)

139. GTP cyclohydrolase II (25drapp), EC 3.5.4.25
   GTP C10H12N5O14P3 + 3 H2O => 2,5-Diamino-6-(ribosylamino)-4-(3H)-pyrimidinone 5'-phosphate + 2 H+ + Diphosphate + Formate  (cytosol)

140. Diaminohydroxyphosphoribosylaminopryrimidine deaminase (25drapp), EC 3.5.4.26
   2,5-Diamino-6-(ribosylamino)-4-(3H)-pyrimidinone 5'-phosphate + H+ + H2O => 5-Amino-6-(5'-phosphoribosylamino)uracil + Ammonium  (cytosol)

141. 5-amino-6-(5-phosphoribosylamino)uracil reductase, EC 1.1.1.193
   5-Amino-6-(5'-phosphoribosylamino)uracil + H+ + NADPH => NADP+ + 5-Amino-6-(5'-phosphoribitylamino)uracil  (cytosol)

142. Pyrimidine phosphatase, EC 3.1.3.-, 3.1.3.104
   5-Amino-6-(5'-phosphoribitylamino)uracil + H2O => 4-(1-D-Ribitylamino)-5-aminouracil + Phosphate  (cytosol)

143. GTP diphosphokinase, EC 2.7.6.5
   ATP C10H12N5O13P3 + GTP C10H12N5O14P3 => H+ + AMP C10H12N5O7P + Guanosine 3'-diphosphate 5'-triphosphate  (cytosol)

144. Guanosine 3'-diphosphate 5'-triphosphate 3'-diphosphatase, EC 3.1.7.2
   Guanosine 3'-diphosphate 5'-triphosphate + H2O => Diphosphate + GTP C10H12N5O14P3  (cytosol)

145. Guanosine-5'-triphosphate,3'-diphosphate diphosphatase, EC 3.6.1.11, 3.6.1.40
   Guanosine 3'-diphosphate 5'-triphosphate + H2O => Guanosine 3',5'-bis(diphosphate) + H+ + Phosphate  (cytosol)

146. Hydroxybenzoate octaprenyltransferase, EC 2.5.1.39
   4-Hydroxybenzoate + All-trans-Octaprenyl diphosphate => 3-Octaprenyl-4-hydroxybenzoate + Diphosphate  (cytosol)

147. Octaprenyl-hydroxybenzoate decarboxylase, EC 4.1.1.98
   3-Octaprenyl-4-hydroxybenzoate + H+ => CO2 + 2-Octaprenylphenol  (cytosol)

148. 2-Octaprenylphenol hydroxylase
   2-Octaprenylphenol + 0.5 O2 => 2-Octaprenyl-6-hydroxyphenol  (cytosol)

149. 2-octaprenyl-6-hydroxyphenol methylase, EC 2.1.1.222
   2-Octaprenyl-6-hydroxyphenol + S-Adenosyl-L-methionine => H+ + 2-Octaprenyl-6-methoxyphenol + S-Adenosyl-L-homocysteine  (cytosol)

150. 2-octaprenyl-6-methoxyphenol hydroxylase
   2-Octaprenyl-6-methoxyphenol + 0.5 O2 => 2-Octaprenyl-6-methoxy-1,4-benzoquinol  (cytosol)

151. 2-Octaprenyl-6-methoxy-benzoquinol methylase, EC 2.1.1.201
   2-Octaprenyl-6-methoxy-1,4-benzoquinol + S-Adenosyl-L-methionine => H+ + 2-Octaprenyl-3-methyl-6-methoxy- 1,4-benzoquinol + S-Adenosyl-L-homocysteine  (cytosol)

152. 2-Octaprenyl-3-methyl-6-methoxy-1,4-benzoquinol hydroxylase
   2-Octaprenyl-3-methyl-6-methoxy- 1,4-benzoquinol + 0.5 O2 => 2-Octaprenyl-3-methyl-5-hydroxy-6-methoxy-1,4-benzoquinol  (cytosol)

153. 3-Dimethylubiquinonol 3-methyltransferase, EC 2.1.1.64
   2-Octaprenyl-3-methyl-5-hydroxy-6-methoxy-1,4-benzoquinol + S-Adenosyl-L-methionine => H+ + Ubiquinol-8 + S-Adenosyl-L-homocysteine  (cytosol)

154. 2-Octaprenyl-3-methyl-6-methoxy-1,4-benzoquinol hydroxylase (anaerobic)
   2-Octaprenyl-3-methyl-6-methoxy- 1,4-benzoquinol + 2 ATP C10H12N5O13P3 + 3 H2O + NAD+ => 2 ADP C10H12N5O10P2 + 3 H+ + 2-Octaprenyl-3-methyl-5-hydroxy-6-methoxy-1,4-benzoquinol + 2 Phosphate + NADH  (cytosol)

155. 2-octaprenyl-6-methoxyphenol hydroxylase (anaerobic)
   2-Octaprenyl-6-methoxyphenol + 2 ATP C10H12N5O13P3 + 3 H2O + NAD+ => 2 ADP C10H12N5O10P2 + 3 H+ + 2-Octaprenyl-6-methoxy-1,4-benzoquinol + 2 Phosphate + NADH  (cytosol)

156. 2-Octaprenylphenol hydroxylase (anaerobic)
   2-Octaprenylphenol + 2 ATP C10H12N5O13P3 + 3 H2O + NAD+ => 2 ADP C10H12N5O10P2 + 3 H+ + 2 Phosphate + 2-Octaprenyl-6-hydroxyphenol + NADH  (cytosol)

157. Hydroxyethylthiazole kinase, EC 2.7.1.50
   4-Methyl-5-(2-hydroxyethyl)-thiazole + ATP C10H12N5O13P3 => ADP C10H12N5O10P2 + H+ + 4-Methyl-5-(2-phosphoethyl)-thiazole  (cytosol)

158. Hydroxymethylpyrimidine kinase (ATP), EC 2.7.1.49
   4-Amino-5-hydroxymethyl-2-methylpyrimidine + ATP C10H12N5O13P3 => ADP C10H12N5O10P2 + H+ + 4-Amino-2-methyl-5-phosphomethylpyrimidine  (cytosol)

159. Isochorismate synthase, EC 5.4.4.2
   Chorismate <=> Isochorismate  (cytosol)

160. Lipoate-ATP adenylate transferase, EC 2.7.7.63, 6.3.1.20
   ATP C10H12N5O13P3 + Lipoate => Diphosphate + Lipoyl-AMP  (cytosol)

161. Lipoyl(octanoyl) transferase
   H+ + Octanoyl-ACP (n-C8:0ACP) => Octanoate (protein bound) + ACP  (cytosol)

162. Malonyl-CoA methyltransferase
   S-Adenosyl-L-methionine + Malonyl CoA C24H33N7O19P3S => Malonyl-CoA methyl ester + S-Adenosyl-L-homocysteine  (cytosol)

163. 3-Oxo-glutaryl-[ACP] methyl ester synthase
   H+ + Malonyl-[acyl-carrier protein] + Malonyl-CoA methyl ester => CO2 + 3-Oxo-glutaryl-[acyl-carrier protein] methyl ester + CoA  (cytosol)

164. 3-Oxo-glutaryl-[ACP] methyl ester reductase
   H+ + NADPH + 3-Oxo-glutaryl-[acyl-carrier protein] methyl ester => NADP+ + 3-Hydroxyglutaryl-[acyl-carrier protein] methyl ester  (cytosol)

165. 3-Oxo-glutaryl-[ACP] methyl ester dehydratase, EC 4.2.1.59
   3-Hydroxyglutaryl-[acyl-carrier protein] methyl ester => H2O + Enoylglutaryl-[acyl-carrier protein] methyl ester  (cytosol)

166. Enoylglutaryl-[ACP] methyl ester reductase, EC 1.3.1.10
   Enoylglutaryl-[acyl-carrier protein] methyl ester + H+ + NADPH => NADP+ + Glutaryl-[acyl-carrier protein] methyl ester  (cytosol)

167. 3-Oxo-pimeloyl-[ACP] methyl ester synthase
   Glutaryl-[acyl-carrier protein] methyl ester + H+ + Malonyl-[acyl-carrier protein] => CO2 + ACP + 3-Oxo-pimeloyl-[acyl-carrier protein] methyl ester  (cytosol)

168. 3-Oxo-pimeloyl-[ACP] methyl ester reductase
   H+ + NADPH + 3-Oxo-pimeloyl-[acyl-carrier protein] methyl ester => NADP+ + 3-Hydroxypimeloyl-[acyl-carrier protein] methyl ester  (cytosol)

169. 3-Oxo-pimeloyl-[ACP] methyl ester dehydratase, EC 4.2.1.59
   3-Hydroxypimeloyl-[acyl-carrier protein] methyl ester => Enoylpimeloyl-[acyl-carrier protein] methyl ester + H2O  (cytosol)

170. Enoylpimeloyl-[ACP] methyl ester reductase, EC 1.3.1.10
   Enoylpimeloyl-[acyl-carrier protein] methyl ester + H+ + NADPH => Pimeloyl-[acyl-carrier protein] methyl ester + NADP+  (cytosol)

171. Pimeloyl-[ACP] methyl ester esterase, EC 3.1.1.85
   H2O + Pimeloyl-[acyl-carrier protein] methyl ester => Pimeloyl-[acyl-carrier protein] + Methanol  (cytosol)

172. 3-methyl-2-oxobutanoate hydroxymethyltransferase, EC 2.1.2.11
   3-Methyl-2-oxobutanoate + H2O + 5,10-Methylenetetrahydrofolate => 5,6,7,8-Tetrahydrofolate + 2-Dehydropantoate  (cytosol)

173. 2-dehydropantoate 2-reductase, EC 1.1.1.169
   2-Dehydropantoate + H+ + NADPH => NADP+ + (R)-Pantoate  (cytosol)

174. Molybdopterin adenylyltransferase, EC 2.7.7.75
   ATP C10H12N5O13P3 + H+ + Molybdopterin => Diphosphate + Adenylated molybdopterin  (cytosol)

175. Bis-molybdenum cofactor synthase
   Molybdenum cofactor + Adenylated molybdopterin => Copper + Bis-molybdenum cofactor + AMP C10H12N5O7P  (cytosol)

176. Bis-molybdopterin guanine dinucleotide synthase (single GDP)
   Bis-molybdenum cofactor + GTP C10H12N5O14P3 + H+ => Bis-molybdopterin mono-guanine dinucleotide + Diphosphate  (cytosol)

177. Bis-molybdopterin guanine dinucleotide synthase
   Bis-molybdopterin mono-guanine dinucleotide + GTP C10H12N5O14P3 + H+ => Bis-molybdopterin guanine dinucleotide + Diphosphate  (cytosol)

178. Molybdenum cofactor synthase
   2 H+ + Molybdate + Adenylated molybdopterin => Copper + H2O + AMP C10H12N5O7P + Molybdenum cofactor  (cytosol)

179. Molybdopterin cytidine dinucleotide synthase
   CTP C9H12N3O14P3 + H+ + Molybdenum cofactor => Molybdopterin cytosine dinucleotide + Diphosphate  (cytosol)

180. Molybdopterin guanine dinucleotide synthase
   GTP C10H12N5O14P3 + H+ + Molybdenum cofactor => Molybdopterin guanine dinucleotide + Diphosphate  (cytosol)

181. Molybdopterin synthase sulfurylase
   ATP C10H12N5O13P3 + H+ + MoaD Protein with carboxylate => MoaD Protein with bound AMP + Diphosphate  (cytosol)

182. NAD diphosphatase, EC 3.6.1.22, 3.6.1.9
   H2O + NAD+ => NMN C11H14N2O8P + 2 H+ + AMP C10H12N5O7P  (cytosol)

183. Nicotinamide-nucleotide adenylyltransferase, EC 2.7.7.1, 2.7.7.18
   ATP C10H12N5O13P3 + H+ + NMN C11H14N2O8P => Diphosphate + NAD+  (cytosol)

184. Nicotinamide-nucleotide amidase, EC 3.5.1.42
   H2O + NMN C11H14N2O8P => Ammonium + Nicotinate D-ribonucleotide  (cytosol)

185. NMN nucleosidase, EC 3.2.2.14
   H2O + NMN C11H14N2O8P => H+ + Alpha-D-Ribose 5-phosphate + Nicotinamide  (cytosol)

186. Nicotinamidase, EC 3.5.1.19
   H2O + Nicotinamide => Nicotinate + Ammonium  (cytosol)

187. NAD kinase, EC 2.7.1.23
   ATP C10H12N5O13P3 + NAD+ => ADP C10H12N5O10P2 + NADP+ + H+  (cytosol)

188. NAD nucleosidase, EC 3.2.2.5, 3.2.2.6, 3.5.1.-
   H2O + NAD+ => H+ + Nicotinamide + ADPribose C15H21N5O14P2  (cytosol)

189. NADP phosphatase, EC 3.1.3.-, 3.1.3.1, 3.1.3.2
   H2O + NADP+ => Phosphate + NAD+  (cytosol)

190. NAD synthase (nh3), EC 6.3.1.5, 6.3.5.1
   ATP C10H12N5O13P3 + Deamino-NAD+ + Ammonium => H+ + Diphosphate + NAD+ + AMP C10H12N5O7P  (cytosol)

191. Octanoate non-lipoylated apo domain ligase
   ATP C10H12N5O13P3 + H+ + Octanoate (n-C8:0) => Octanoate (protein bound) + Diphosphate + AMP C10H12N5O7P  (cytosol)

192. Erythronate 4-phosphate (4per) dehydrogenase, EC 1.1.1.290
   4-Phospho-D-erythronate + NAD+ <=> 2-Oxo-3-hydroxy-4-phosphobutanoate + H+ + NADH  (cytosol)

193. Pantothenate kinase, EC 2.7.1.33
   ATP C10H12N5O13P3 + (R)-Pantothenate => ADP C10H12N5O10P2 + H+ + D-4'-Phosphopantothenate  (cytosol)

194. Phosphopantothenoylcysteine decarboxylase, EC 4.1.1.36
   N-((R)-4-Phosphopantothenoyl)-L-cysteine + H+ => CO2 + Pantetheine 4'-phosphate  (cytosol)

195. Pantetheine-phosphate adenylyltransferase, EC 2.7.7.3
   ATP C10H12N5O13P3 + H+ + Pantetheine 4'-phosphate => Dephospho-CoA + Diphosphate  (cytosol)

196. Dephospho-CoA kinase, EC 2.7.1.24
   ATP C10H12N5O13P3 + Dephospho-CoA => ADP C10H12N5O10P2 + H+ + CoA  (cytosol)

197. Triphosphoribosyl-dephospho-CoA synthase, EC 2.4.2.52
   ATP C10H12N5O13P3 + Dephospho-CoA => 2'-(5''-triphosphoribosyl)-3'-dephospho-CoA + Adenine  (cytosol)

198. Thiamine kinase, EC 2.7.1.89
   ATP C10H12N5O13P3 + Thiamin => ADP C10H12N5O10P2 + H+ + Thiamin monophosphate  (cytosol)

199. Tyrosine lyase, EC 4.1.99.19
   S-Adenosyl-L-methionine + NADPH + tyr-L => NADP+ + H+ + P-Cresol + dad-5 + Dehydroglycine + met-L  (cytosol)

Subsystem: Cofactor and Prosthetic Group Biosynthesis